2032625.0 (lanl/friendlyNets): Lysine degradation
Organism: Halomonas salipaludis
6 reactions and 5 genes.
The model file names no subsystems; reactions are grouped by the subsystem or pathway that their identifiers have in BiGG, VMH, KEGG or MetaCyc, so a group may be only a fragment of its pathway.

1. glutarate-semialdehyde:NAD+ oxidoreductase (rxn01729_c0), EC 1.2.1.20
   5-Oxopentanoate + H2O + NAD → Glutarate + NADH + 2 H+  (cytosol)
   Genes: WP_095618831.1

2. L-Lysine 2,3-aminomutase (rxn00321_c0), EC 5.4.3.2
   L-Lysine ⇌ L-beta-Lysine  (cytosol)
   Genes: WP_095620982.1

3. L-Pipecolate:oxygen 1,6-oxidoreductase (rxn01580_c0), EC 1.5.3.7
   L-Pipecolate + O2 → delta1-Piperideine-6-L-carboxylate + H2O2 + H+  (cytosol)
   Genes: WP_095619061.1

4. Butanoyl-CoA:acetoacetate CoA-transferase (rxn00994_c0), EC 2.8.3.9
   Acetoacetate + Butyryl-CoA ⇌ Butyrate + Acetoacetyl-CoA  (cytosol)
   Genes: WP_095622600.1

5. Acetyl-CoA:N6-hydroxy-L-lysine 6-acetyltransferase (rxn02266_c0), EC 2.3.1.102
   N6-Hydroxy-L-lysine + Acetyl-CoA → N6-Acetyl-N6-hydroxylysine + CoA  (cytosol)
   Genes: WP_095622483.1 or WP_095622483.1

6. 6-Amino-2-oxohexanoate cyclation (rxn02916_c0)
   2-Oxo-6-aminocaproate → delta1-Piperideine-2-carboxylate + H2O + H+  (cytosol)